One subsystem of iEhep (maureencarey/paradigm), a genome-scale metabolic model of an organism or community that the file does not name: 41 reactions.
The model file names no subsystems; reactions are grouped by the subsystem or pathway that their identifiers have in BiGG, VMH, KEGG or MetaCyc, so a group may be only a fragment of its pathway.

- ATP [cytoplasm] + H2O [cytoplasm] + Phosphatidylglycerophosphate (ditetradecanoyl, n-C14:0) [cytoplasm] -> ADP [cytoplasm] + H+ [cytoplasm] + Phosphatidylglycerophosphate (ditetradecanoyl, n-C14:0) [extracellular] + Phosphate [cytoplasm]. Phosphatidylglycerophosphate transport via ABC system (n-C14:0, periplasm), no gene assigned.
- ATP [cytoplasm] + H2O [cytoplasm] + Phosphatidylethanolamine (ditetradecanoyl, n-C14:0) [cytoplasm] -> ADP [cytoplasm] + H+ [cytoplasm] + Phosphatidylethanolamine (ditetradecanoyl, n-C14:0) [extracellular] + Phosphate [cytoplasm]. Phosphatidylethanolamine transport via ABC system (n-C14:0, periplasm), no gene assigned.
- 1,4-alpha-D-glucan [extracellular] + ATP [cytoplasm] + H2O [cytoplasm] -> 1,4-alpha-D-glucan [cytoplasm] + ADP [cytoplasm] + H+ [cytoplasm] + Phosphate [cytoplasm]. 1,4-alpha-D-glucan transport via ABC system (periplasm), no gene assigned.
- ATP [cytoplasm] + H2O [cytoplasm] + Phosphatidylethanolamine (dihexadecanoyl, n-C16:0) [cytoplasm] -> ADP [cytoplasm] + H+ [cytoplasm] + Phosphatidylethanolamine (dihexadecanoyl, n-C16:0) [extracellular] + Phosphate [cytoplasm]. Phosphatidylethanolamine transport via ABC system (n-C16:0, periplasm), no gene assigned.
- ATP [cytoplasm] + H2O [cytoplasm] + Phosphatidylserine (ditetradecanoyl, n-C14:0) [cytoplasm] -> ADP [cytoplasm] + H+ [cytoplasm] + Phosphate [cytoplasm] + Phosphatidylserine (ditetradecanoyl, n-C14:0) [extracellular]. Phosphatidylserine transport via ABC system (n-C14:0, periplasm), no gene assigned.
- ATP [cytoplasm] + Chromate [extracellular] + H2O [cytoplasm] -> ADP [cytoplasm] + Chromate [cytoplasm] + H+ [cytoplasm] + Phosphate [cytoplasm]. Chromate transport via ABC system (periplasm), no gene assigned.
- ATP [cytoplasm] + H2O [cytoplasm] + Phosphatidylserine (dioctadecanoyl, n-C18:0) [cytoplasm] -> ADP [cytoplasm] + H+ [cytoplasm] + Phosphate [cytoplasm] + Phosphatidylserine (dioctadecanoyl, n-C18:0) [extracellular]. Phosphatidylserine transport via ABC system (n-C18:0, periplasm), no gene assigned.
- ATP [cytoplasm] + H2O [cytoplasm] + 1,2-dihexadec-9-enoyl-sn-glycerol 3-phosphate [cytoplasm] -> ADP [cytoplasm] + H+ [cytoplasm] + 1,2-dihexadec-9-enoyl-sn-glycerol 3-phosphate [extracellular] + Phosphate [cytoplasm]. Phosphatidate transport via ABC system (n-C16:1, periplasm), no gene assigned.
- ATP [cytoplasm] + H2O [cytoplasm] + Phosphatidylglycerol (dihexadecanoyl, n-C16:0) [cytoplasm] -> ADP [cytoplasm] + H+ [cytoplasm] + Phosphatidylglycerol (dihexadecanoyl, n-C16:0) [extracellular] + Phosphate [cytoplasm]. Phosphatidylglycerol transport via ABC system (n-C16:0, periplasm), no gene assigned.
- ATP [cytoplasm] + H2O [cytoplasm] + Phosphatidylethanolamine (dihexadec-9enoyl, n-C16:1) [cytoplasm] -> ADP [cytoplasm] + H+ [cytoplasm] + Phosphatidylethanolamine (dihexadec-9enoyl, n-C16:1) [extracellular] + Phosphate [cytoplasm]. Phosphatidylethanolamine transport via ABC system (n-C16:1, periplasm), no gene assigned.
- ATP [cytoplasm] + H2O [cytoplasm] + Phosphatidylglycerophosphate (didodecanoyl, n-C12:0) [cytoplasm] -> ADP [cytoplasm] + H+ [cytoplasm] + Phosphatidylglycerophosphate (didodecanoyl, n-C12:0) [extracellular] + Phosphate [cytoplasm]. Phosphatidylglycerophosphate transport via ABC system (n-C12:0, periplasm), no gene assigned.
- ATP [cytoplasm] + H2O [cytoplasm] + Phosphatidylglycerol (didodecanoyl, n-C12:0) [cytoplasm] -> ADP [cytoplasm] + H+ [cytoplasm] + Phosphatidylglycerol (didodecanoyl, n-C12:0) [extracellular] + Phosphate [cytoplasm]. Phosphatidylglycerol transport via ABC system (n-C12:0, periplasm), no gene assigned.
- ATP [cytoplasm] + H2O [cytoplasm] + Phosphatidylglycerophosphate (ditetradec-7-enoyl, n-C14:1) [cytoplasm] -> ADP [cytoplasm] + H+ [cytoplasm] + Phosphatidylglycerophosphate (ditetradec-7-enoyl, n-C14:1) [extracellular] + Phosphate [cytoplasm]. Phosphatidylglycerophosphate transport via ABC system (n-C14:1, periplasm), no gene assigned.
- ATP [cytoplasm] + H2O [cytoplasm] + Phosphatidylglycerol (ditetradecanoyl, n-C14:0) [cytoplasm] -> ADP [cytoplasm] + H+ [cytoplasm] + Phosphatidylglycerol (ditetradecanoyl, n-C14:0) [extracellular] + Phosphate [cytoplasm]. Phosphatidylglycerol transport via ABC system (n-C14:0, periplasm), no gene assigned.
- ATP [cytoplasm] + H2O [cytoplasm] + Sulfite [extracellular] -> ADP [cytoplasm] + H+ [cytoplasm] + Phosphate [cytoplasm] + Sulfite [cytoplasm]. Sulfite transport via ABC system (periplasm), no gene assigned.
- ATP [cytoplasm] + H2O [cytoplasm] + Phosphatidylglycerol (dioctadec-11-enoyl, n-C18:1) [cytoplasm] -> ADP [cytoplasm] + H+ [cytoplasm] + Phosphatidylglycerol (dioctadec-11-enoyl, n-C18:1) [extracellular] + Phosphate [cytoplasm]. Phosphatidylglycerol transport via ABC system (n-C18:1, periplasm), no gene assigned.
- ATP [cytoplasm] + H2O [cytoplasm] + Phosphatidylethanolamine (ditetradec-7-enoyl, n-C14:1) [cytoplasm] -> ADP [cytoplasm] + H+ [cytoplasm] + Phosphatidylethanolamine (ditetradec-7-enoyl, n-C14:1) [extracellular] + Phosphate [cytoplasm]. Phosphatidylethanolamine transport via ABC system (n-C14:1, periplasm), no gene assigned.
- ATP [cytoplasm] + H2O [cytoplasm] + Phosphatidylglycerol (dihexadec-9-enoyl, n-C16:1) [cytoplasm] -> ADP [cytoplasm] + H+ [cytoplasm] + Phosphatidylglycerol (dihexadec-9-enoyl, n-C16:1) [extracellular] + Phosphate [cytoplasm]. Phosphatidylglycerol transport via ABC system (n-C16:1, periplasm), no gene assigned.
- ATP [cytoplasm] + H2O [cytoplasm] + Phosphatidylglycerophosphate (dihexadec-9-enoyl, n-C16:1) [cytoplasm] -> ADP [cytoplasm] + H+ [cytoplasm] + Phosphatidylglycerophosphate (dihexadec-9-enoyl, n-C16:1) [extracellular] + Phosphate [cytoplasm]. Phosphatidylglycerophosphate transport via ABC system (n-C16:1, periplasm), no gene assigned.
- ATP [cytoplasm] + H2O [cytoplasm] + Phosphatidylglycerophosphate (dihexadecanoyl, n-C16:0) [cytoplasm] -> ADP [cytoplasm] + H+ [cytoplasm] + Phosphatidylglycerophosphate (dihexadecanoyl, n-C16:0) [extracellular] + Phosphate [cytoplasm]. Phosphatidylglycerophosphate transport via ABC system (n-C16:0, periplasm), no gene assigned.
- ATP [cytoplasm] + H2O [cytoplasm] + Phosphatidylglycerophosphate (dioctadecanoyl, n-C18:0) [cytoplasm] -> ADP [cytoplasm] + H+ [cytoplasm] + Phosphatidylglycerophosphate (dioctadecanoyl, n-C18:0) [extracellular] + Phosphate [cytoplasm]. Phosphatidylglycerophosphate transport via ABC system (n-C18:0, periplasm), no gene assigned.
- ATP [cytoplasm] + H2O [cytoplasm] + 1,2-didodecanoyl-sn-glycerol 3-phosphate [cytoplasm] -> ADP [cytoplasm] + H+ [cytoplasm] + 1,2-didodecanoyl-sn-glycerol 3-phosphate [extracellular] + Phosphate [cytoplasm]. Phosphatidate transport via ABC system (n-C12:0, periplasm), no gene assigned.
- ATP [cytoplasm] + H2O [cytoplasm] + Phosphatidylglycerophosphate (dioctadec-11-enoyl, n-C18:1) [cytoplasm] -> ADP [cytoplasm] + H+ [cytoplasm] + Phosphatidylglycerophosphate (dioctadec-11-enoyl, n-C18:1) [extracellular] + Phosphate [cytoplasm]. Phosphatidylglycerophosphate transport via ABC system (n-C18:1, periplasm), no gene assigned.
- ATP [cytoplasm] + H2O [cytoplasm] + KDO(2)-lipid IV(A) [cytoplasm] -> ADP [cytoplasm] + H+ [cytoplasm] + KDO(2)-lipid IV(A) [extracellular] + Phosphate [cytoplasm]. KDO(2)-lipid IV A transport via ABC system (periplasm), no gene assigned.
- ATP [cytoplasm] + H2O [cytoplasm] + 1,2-dioctadecanoyl-sn-glycerol 3-phosphate [cytoplasm] -> ADP [cytoplasm] + H+ [cytoplasm] + 1,2-dioctadecanoyl-sn-glycerol 3-phosphate [extracellular] + Phosphate [cytoplasm]. Phosphatidate transport via ABC system (n-C18:0, periplasm), no gene assigned.
- ATP [cytoplasm] + H2O [cytoplasm] + 1,2-dioctadec-11-enoyl-sn-glycerol 3-phosphate [cytoplasm] -> ADP [cytoplasm] + H+ [cytoplasm] + 1,2-dioctadec-11-enoyl-sn-glycerol 3-phosphate [extracellular] + Phosphate [cytoplasm]. Phosphatidate transport via ABC system (n-C18:1, periplasm), no gene assigned.
- ATP [cytoplasm] + H2O [cytoplasm] + Phosphatidylserine (dioctadec-11-enoyl, n-C18:1) [cytoplasm] -> ADP [cytoplasm] + H+ [cytoplasm] + Phosphate [cytoplasm] + Phosphatidylserine (dioctadec-11-enoyl, n-C18:1) [extracellular]. Phosphatidylserine transport via ABC system (n-C18:1, periplasm), no gene assigned.
- ATP [cytoplasm] + H2O [cytoplasm] + 1,2-ditetradec-7-enoyl-sn-glycerol 3-phosphate [cytoplasm] -> ADP [cytoplasm] + H+ [cytoplasm] + 1,2-ditetradec-7-enoyl-sn-glycerol 3-phosphate [extracellular] + Phosphate [cytoplasm]. Phosphatidate transport via ABC system (n-C14:1, periplasm), no gene assigned.
- ATP [cytoplasm] + H2O [cytoplasm] + Phosphatidylserine (didodecanoyl, n-C12:0) [cytoplasm] -> ADP [cytoplasm] + H+ [cytoplasm] + Phosphate [cytoplasm] + Phosphatidylserine (didodecanoyl, n-C12:0) [extracellular]. Phosphatidylserine transport via ABC system (n-C12:0, periplasm), no gene assigned.
- ATP [cytoplasm] + H2O [cytoplasm] + Phosphatidylethanolamine (didodecanoyl, n-C12:0) [cytoplasm] -> ADP [cytoplasm] + H+ [cytoplasm] + Phosphatidylethanolamine (didodecanoyl, n-C12:0) [extracellular] + Phosphate [cytoplasm]. Phosphatidylethanolamine transport via ABC system (n-C12:0, periplasm), no gene assigned.
- ATP [cytoplasm] + H2O [cytoplasm] + Phosphatidylethanolamine (dioctadecanoyl, n-C18:0) [cytoplasm] -> ADP [cytoplasm] + H+ [cytoplasm] + Phosphatidylethanolamine (dioctadecanoyl, n-C18:0) [extracellular] + Phosphate [cytoplasm]. Phosphatidylethanolamine transport via ABC system (n-C18:0, periplasm), no gene assigned.
- ATP [cytoplasm] + H2O [cytoplasm] + Phosphatidylserine (dihexadecanoyl, n-C16:0) [cytoplasm] -> ADP [cytoplasm] + H+ [cytoplasm] + Phosphate [cytoplasm] + Phosphatidylserine (dihexadecanoyl, n-C16:0) [extracellular]. Phosphatidylserine transport via ABC system (n-C16:0, periplasm), no gene assigned.
- ATP [cytoplasm] + H2O [cytoplasm] + Phosphatidylethanolamine (dioctadec-11-enoyl, n-C18:1) [cytoplasm] -> ADP [cytoplasm] + H+ [cytoplasm] + Phosphatidylethanolamine (dioctadec-11-enoyl, n-C18:1) [extracellular] + Phosphate [cytoplasm]. Phosphatidylethanolamine transport via ABC system (n-C18:1, periplasm), no gene assigned.
- ATP [cytoplasm] + H2O [cytoplasm] + 1,2-ditetradecanoyl-sn-glycerol 3-phosphate [cytoplasm] -> ADP [cytoplasm] + H+ [cytoplasm] + 1,2-ditetradecanoyl-sn-glycerol 3-phosphate [extracellular] + Phosphate [cytoplasm]. Phosphatidate transport via ABC system (n-C14:0, periplasm), no gene assigned.
- ATP [cytoplasm] + H2O [cytoplasm] + 1,2-dihexadecanoyl-sn-glycerol 3-phosphate [cytoplasm] -> ADP [cytoplasm] + H+ [cytoplasm] + 1,2-dihexadecanoyl-sn-glycerol 3-phosphate [extracellular] + Phosphate [cytoplasm]. Phosphatidate transport via ABC system (n-C16:0, periplasm), no gene assigned.
- ATP [cytoplasm] + Enterochelin [cytoplasm] + H2O [cytoplasm] -> ADP [cytoplasm] + Enterochelin [extracellular] + H+ [cytoplasm] + Phosphate [cytoplasm]. Enterochelin transport2 via ABC system periplasm, no gene assigned.
- ATP [cytoplasm] + H2O [cytoplasm] + Phosphatidylglycerol (ditetradec-7-enoyl, n-C14:1) [cytoplasm] -> ADP [cytoplasm] + H+ [cytoplasm] + Phosphatidylglycerol (ditetradec-7-enoyl, n-C14:1) [extracellular] + Phosphate [cytoplasm]. Phosphatidylglycerol transport via ABC system (n-C14:1, periplasm), no gene assigned.
- ATP [cytoplasm] + H2O [cytoplasm] + Phosphatidylserine (ditetradec-7-enoyl, n-C14:1) [cytoplasm] -> ADP [cytoplasm] + H+ [cytoplasm] + Phosphate [cytoplasm] + Phosphatidylserine (ditetradec-7-enoyl, n-C14:1) [extracellular]. Phosphatidylserine transport via ABC system (n-C14:1, periplasm), no gene assigned.
- ATP [cytoplasm] + H2O [cytoplasm] + Phosphatidylglycerol (dioctadecanoyl, n-C18:0) [cytoplasm] -> ADP [cytoplasm] + H+ [cytoplasm] + Phosphatidylglycerol (dioctadecanoyl, n-C18:0) [extracellular] + Phosphate [cytoplasm]. Phosphatidylglycerol transport via ABC system (n-C18:0, periplasm), no gene assigned.
- ATP [cytoplasm] + H2O [cytoplasm] + Phosphatidylserine (dihexadec-9-enoyl, n-C16:1) [cytoplasm] -> ADP [cytoplasm] + H+ [cytoplasm] + Phosphate [cytoplasm] + Phosphatidylserine (dihexadec-9-enoyl, n-C16:1) [extracellular]. Phosphatidylserine transport via ABC system (n-C16:1, periplasm), no gene assigned.
- ATP [cytoplasm] + H2O [cytoplasm] + Salmochelin-S4 [cytoplasm] -> ADP [cytoplasm] + H+ [cytoplasm] + Phosphate [cytoplasm] + Salmochelin-S4 [extracellular]. Salmochelin S4 transport via ABC system periplasm, no gene assigned.

Subsystem: Transport, Inner Membrane